Cardiolipin Biosynthesis CL(18:1(9Z)/18:0/18:2(9Z,12Z)/18:1(11Z)) (SMP0094433, PW095454)

Organism: Rattus norvegicus
Category: Metabolic

Reactions
1. NADH + Dihydroxyacetone phosphate + Hydrogen Ion => NAD + Glycerol 3-phosphate; catalysed by Glycerol-3-phosphate dehydrogenase [NAD(+)], cytoplasmic (Gpd1l)
2. Oleoyl-CoA + Glycerol 3-phosphate => Coenzyme A + LPA(18:1(9Z)/0:0); catalysed by Glycerol-3-phosphate acyltransferase 2, mitochondrial (Gpat2)
3. LPA(18:1(9Z)/0:0) + Stearoyl-CoA => Coenzyme A + PA(18:1(9Z)/18:0); catalysed by 1-acylglycerol-3-phosphate O-acyltransferase 1
4. Transport: PA(18:1(9Z)/18:0) [Mitochondrial Outer Membrane] => PA(18:1(9Z)/18:0) [Mitochondrial Inner Membrane]
5. Cytidine triphosphate + PA(18:1(9Z)/18:0) => CDP-DG(18:1(9Z)/18:0) + Pyrophosphate; catalysed by Phosphatidate cytidylyltransferase (Cds2); EC 2.7.7.41
6. CDP-DG(18:1(9Z)/18:0) + Glycerol 3-phosphate => Cytidine monophosphate + PGP(18:1(9Z)/18:0); catalysed by CDP-diacylglycerol--glycerol-3-phosphate 3-phosphatidyltransferase (Pgs1); EC 2.7.8.5
7. Water + PGP(18:1(9Z)/18:0) => PG(18:1(9Z)/18:0) + Phosphate; catalysed by Phosphatidylglycerophosphatase and protein-tyrosine phosphatase 1 (Ptpmt1)
8. CDP-DG(18:2(9Z,12Z)/18:1(11Z)) + PG(18:1(9Z)/18:0) => Cytidine monophosphate + CL(18:1(9Z)/18:0/18:2(9Z,12Z)/18:1(11Z)); catalysed by Cardiolipin synthase (CMP-forming) (Crls1)

Linked pathways
Glycolysis via Dihydroxyacetone phosphate

Proteins
Phosphatidate cytidylyltransferase (Cds2, G3V8W2); Phosphatidylglycerophosphatase and protein-tyrosine phosphatase 1 (Ptpmt1, G3V7B6); CDP-diacylglycerol--glycerol-3-phosphate 3-phosphatidyltransferase (Pgs1, D4A5W8); Cardiolipin synthase (CMP-forming) (Crls1, Q5U2V5); Glycerol-3-phosphate dehydrogenase [NAD(+)] (Gpd1l, D3ZAP9); Glycerol-3-phosphate acyltransferase 2, mitochondrial (Gpat2, D3ZI76); 1-acylglycerol-3-phosphate O-acyltransferase 1

Metabolites
CDP-DG(18:1(9Z)/18:0); CDP-DG(18:2(9Z,12Z)/18:1(11Z)); CL(18:1(9Z)/18:0/18:2(9Z,12Z)/18:1(11Z)); Coenzyme A; Cytidine monophosphate; Cytidine triphosphate; Dihydroxyacetone phosphate; Glycerol 3-phosphate; Hydrogen Ion; LPA(18:1(9Z)/0:0); NAD; NADH; Oleoyl-CoA; PA(18:1(9Z)/18:0); PG(18:1(9Z)/18:0); PGP(18:1(9Z)/18:0); Phosphate; Pyrophosphate; Stearoyl-CoA; Water

Description
Cardiolipin (CL) is an important component of the inner mitochondrial membrane where it constitutes about 20% of the total lipid composition. It is essential for the optimal function of numerous enzymes that are involved in mitochondrial energy metabolism (Wikipedia). Cardiolipin biosynthesis occurs mainly in the mitochondria, but there also exists an alternative synthesis route for CDP-diacylglycerol that takes place in the endoplasmic reticulum. This second route may supplement this pathway. All membrane-localized enzymes are coloured dark green in the image. First, dihydroxyacetone phosphate (or glycerone phosphate) from glycolysis is used by the cytosolic enzyme glycerol-3-phosphate dehydrogenase [NAD(+)] to synthesize sn-glycerol 3-phosphate. Second, the mitochondrial outer membrane enzyme glycerol-3-phosphate acyltransferase esterifies an acyl-group to the sn-1 position of sn-glycerol 3-phosphate to form 1-acyl-sn-glycerol 3-phosphate (lysophosphatidic acid or LPA). Third, the enzyme 1-acyl-sn-glycerol-3-phosphate acyltransferase converts LPA into phosphatidic acid (PA or 1,2-diacyl-sn-glycerol 3-phosphate) by esterifying an acyl-group to the sn-2 position of the glycerol backbone. PA is then transferred to the inner mitochondrial membrane to continue cardiolipin synthesis. Fourth, magnesium-dependent phosphatidate cytidylyltransferase catalyzes the conversion of PA into CDP-diacylglycerol. Fifth, CDP-diacylglycerol--glycerol-3-phosphate 3-phosphatidyltransferase synthesizes phosphatidylglycerophosphate (PGP). Sixth, phosphatidylglycerophosphatase and protein-tyrosine phosphatase dephosphorylates PGP to form phosphatidylglycerol (PG). Last, cardiolipin synthase catalyzes the synthesis of cardiolipin by transferring a phosphatidyl group from a second CDP-diacylglycerol to PG. It requires a divalent metal cation cofactor.